One subsystem of Delftia acidovorans SPH-1 (cgj-tang/MAMBO_MCMC_run), a genome-scale metabolic model of Delftia acidovorans: 8 reactions and 10 genes.
The model file names no subsystems; reactions are grouped by the subsystem or pathway that their identifiers have in BiGG, VMH, KEGG or MetaCyc, so a group may be only a fragment of its pathway.

1. adenosylcobinamide-phosphate synthase, EC 6.3.1.10
   adenosyl-cobyric acid + 1-Aminopropan-2-ol + ATP → Adenosyl cobinamide + ADP + H+ + phosphate  (cytosol)
   Genes: g.1274.peg.2197

2. adenosylcobinamide-phosphate synthase, EC 6.3.1.10
   adenosyl-cobyric acid + D-1-Aminopropan-2-ol O-phosphate + ATP → Adenosyl cobinamide phosphate + ADP + H+ + phosphate  (cytosol)
   Genes: 398578.3.peg.2795

3. precorrin-4 C11-methyltransferase, EC 2.1.1.133
   S-Adenosyl-L-methionine + cobalt-precorrin 4 → S-Adenosyl-L-homocysteine + cobalt-precorrin 5 + H+  (cytosol)
   Genes: g.1274.peg.5854

4. precorrin-6Y C5,15-methyltransferase (decarboxylating), EC 2.1.1.132
   2 S-Adenosyl-L-methionine + cobalt-dihydro-precorrin 6 → 2 S-Adenosyl-L-homocysteine + CO2 + cobalt-precorrin 8 + H+  (cytosol)
   Genes: g.1274.peg.5899

5. precorrin-8X methylmutase, EC 5.4.1.2
   cobalt-precorrin 8 ⇌ Cobyrinate  (cytosol)
   Genes: 398578.3.peg.5831

6. Cob(II)yrinate a,c-diamide synthase (glutamine-hydrolysing), EC 6.3.1.-
   2 ATP + Cobyrinate + 2 L-glutamine + H2O → 2 ADP + Cob(II)yrinate a,c diamide + 2 L-glutamate(1-) + H+ + Diphosphate  (cytosol)
   Genes: 398578.3.peg.2781

7. cob(II)yrinic acid a,c-diamide reductase, EC 1.16.8.1
   2 Cob(II)yrinate a,c diamide + NADH → 2 Cob(I)yrinate a,c diamide + H+ + NAD+  (cytosol)
   Genes: 398578.3.peg.2793 or 398578.3.peg.66

8. sirohydrochlorin cobaltochelatase, EC 4.99.1.3
   Co2+ + dihydrosirohydrochlorin → cobalt-precorrin 2 + 3 H+  (cytosol)
   Genes: 398578.3.peg.3525 and 398578.3.peg.3774

Subsystem: Vitamins and Cofactor Biosynthesis